Path2Models BMID000000141523: Glycerolipid metabolism
Organism: Arcanobacterium haemolyticum (strain ATCC 9345 / DSM 20595 / NBRC 15585 / NCTC 8452 / 11018)
9 reactions and 10 genes.
The model assigns no subsystems; reactions are grouped by the KEGG pathway of their KEGG reaction, so a group may be only a fragment of its pathway. Arrows are two-way because the pipeline did not curate directions.

reaction | equation | compartment | EC | gene rule | PMID
ATP:(R)-glycerate 3-phosphotransferase | H(+) + 3-phospho-D-glycerate + ADP ⇌ D-glycerate + ATP | intracellular | 2.7.1.31 | Arch_0745 | -
acyl-CoA:1-acyl-sn-glycerol-3-phosphate 2-O-acyltransferase | a 1,2-diacylglycerol-3-phosphate + CoA ⇌ 1-acyl-sn-glycerol 3-phosphate + acyl-CoA | intracellular | 2.3.1.51 | Arch_1628 | -
acyl-CoA:sn-glycerol-3-phosphate 1-O-acyltransferase | CoA + 1-acyl-sn-glycerol 3-phosphate ⇌ acyl-CoA + sn-glycerol 3-phosphate(2-) | intracellular | 2.3.1.15 | - | -
ATP:glycerol 3-phosphotransferase | H(+) + sn-glycerol 3-phosphate(2-) + ADP ⇌ ATP + alditol | intracellular | 2.7.1.30 | Arch_0262 or MetaCyc_GI54_271_MONOMER | -
sn-glycerol-3-phosphate phosphohydrolase | H2O + sn-glycerol 3-phosphate(2-) ⇌ alditol + phosphate | intracellular | 3.1.3.21 | Arch_0262 | -
glycerol:NAD+ 2-oxidoreductase | H(+) + NADH(2-) + glycerone ⇌ NAD(+) + alditol | intracellular | 1.1.1.1, 1.1.1.14, 1.1.1.287, 1.1.1.6, 1.1.99.22 | - | -
Phosphatidylglycerol:membrane-derived-oligosaccharide-D-glucose glycerophosphotransferase | Diglucosyl-diacylglycerol + sn-glycerol 3-phosphate(2-) ⇌ Glycerophosphoglycoglycerolipid + 1,2-diacyl-sn-glycerol | intracellular | 2.7.8.20 | Arch_0011 | -
ATP:1,2-diacylglycerol 3-phosphotransferase | H(+) + a 1,2-diacylglycerol-3-phosphate + ADP ⇌ ATP + 1,2-diacyl-sn-glycerol | intracellular | 2.7.1.107 | MetaCyc_GI54_1813_MONOMER | -
ATP:glycerone phosphotransferase | H(+) + ADP + glycerone phosphate ⇌ ATP + glycerone | intracellular | 2.7.1.29 | Arch_0556 or Arch_1123 or MetaCyc_GI54_577_MONOMER or MetaCyc_GI54_1166_MONOMER | -